Butanoate metabolism in an organism or community that the file does not name
Subsystem of SRR9220271.asm1 (Gibbons-Lab/2021_microbiome_course_data), a genome-scale metabolic model of an organism or community that the file does not name. It holds 15 reactions and 10 genes.
The model file names no subsystems; reactions are grouped by the subsystem or pathway that their identifiers have in BiGG, VMH, KEGG or MetaCyc, so a group may be only a fragment of its pathway.

1. Alcohol dehydrogenase (butanol) NADP depnedent, EC 1.1.1.-, 1.1.1.1, 1.1.1.188, 1.1.1.2, 1.1.1.21
   Butanol + NADP+ => Butanal + H+ + NADPH  (cytosol)
   Genes: k141_55_76

2. Butanol synthase, EC 1.1.1.-
   Butanal + H+ + NADH <=> 1-Butanol + NAD+  (cytosol)
   Genes: k141_55_76 or k141_60_13

3. Butanol synthase (NADPH), EC 1.1.1.-, 1.1.1.1, 1.1.1.188, 1.1.1.2, 1.1.1.21
   Butanal + H+ + NADPH => 1-Butanol + NADP+  (cytosol)
   Genes: k141_55_76

4. 3-HYDROXYBUTYRATE-DEHYDROGENASE-RXN, EC 1.1.1.30
   (R)-3-Hydroxybutanoate + NAD+ <=> Acetoacetate + H+ + NADH  (cytosol)
   Genes: k141_52_3

5. BNOCA
   Butanoyl-CoA + H+ + NADPH => Butanal + CoA + NADP+  (cytosol)
   Genes: k141_55_76

6. Butyryl-coA reductase (NADH), EC 1.2.1.10, 1.2.1.57, 1.2.1.87
   Butanoyl-CoA + H+ + NADH => Butanal + CoA + NAD+  (cytosol)
   Genes: k141_55_76

7. Butyrate kinase, EC 2.7.2.7
   ATP + Butyrate (n-C4:0) <=> ADP + Butanoyl phosphate  (cytosol)

8. Phosphate butyryltransferase, EC 2.3.1.19
   Butanoyl-CoA + Phosphate <=> Butanoyl phosphate + CoA  (cytosol)
   Genes: k141_39_6

9. HCO3 equilibration reaction, EC 4.2.1.1
   CO2 + H2O <=> H+ + Bicarbonate  (cytosol)
   Genes: none (spontaneous)

10. HMGL_2
   Hydroxymethylglutaryl CoA => Acetoacetate + Acetyl-CoA  (cytosol)
   Genes: k141_14_188

11. AAAN
   Acetaldehyde + Acetyl-CoA + H+ + NADH <=> S-acetoin + CoA + NAD+  (cytosol)
   Genes: k141_36_159 and k141_51_47 and k141_51_48

12. Acetoin dehydrogenase, EC 1.1.1.303
   R Acetoin + NAD+ => Diacetyl + H+ + NADH  (cytosol)
   Genes: k141_37_36

13. ACTD_1
   Diacetyl + NADH + H+ => R Acetoin + NAD+  (cytosol)
   Genes: k141_27_156

14. Acetoin dehydrogenase
   R Acetoin + NADP+ => Diacetyl + H+ + NADPH  (cytosol)
   Genes: k141_37_36

15. SAOR
   Diacetyl + NADH + H+ => S-acetoin + NAD+  (cytosol)
   Genes: k141_27_156